L-arginine degradation II (AST pathway) in an organism or community that the file does not name
Subsystem of output_orthofinder_from_ec042 (PaulineGHG/aucomana), a genome-scale metabolic model of an organism or community that the file does not name. It holds 5 reactions and 5 genes.

reaction | equation | compartment | EC | gene rule | PMID
arginine N-succinyltransferase | L-arginine + succinyl-CoA -> H+ + N2-succinyl-L-arginine + coenzyme A | cytosol | - | ECIAI1_1808 | -
N-succinylarginine dihydrolase | 2 H+ + N2-succinyl-L-arginine + 2 H2O -> 2 ammonium + N2-succinyl-L-ornithine + CO2 | cytosol | - | ECIAI1_1806 | -
succinylornithine transaminase | N2-succinyl-L-ornithine + 2-oxoglutarate <-> L-glutamate + N2-succinyl-L-glutamate 5-semialdehyde | cytosol | - | ECIAI1_1809 | -
N-succinylglutamate 5-semialdehyde dehydrogenase | N2-succinyl-L-glutamate 5-semialdehyde + NAD+ + H2O -> N2-succinylglutamate + NADH + 2 H+ | cytosol | - | ECIAI1_1807 | -
succinylglutamate desuccinylase | N2-succinylglutamate + H2O -> L-glutamate + succinate | cytosol | - | ECIAI1_1805 | -